Purine catabolism in Klebsiella pneumoniae KP 11
Subsystem of AGORA2 Klebsiella pneumoniae KP 11, a genome-scale metabolic model of Klebsiella pneumoniae KP 11, version 2.01. It holds 16 reactions and 22 genes.
Reactions are grouped by the subsystem they have in other AGORA2 strains.

1. 5aizc decarboxylase, EC 4.1.1.21
   5-amino-1-(5-phospho-D-ribosyl)imidazole-4-carboxylate + H+ → 5-amino-1-(5-phospho-D-ribosyl)imidazole + CO2  (cytoplasm)
   Genes: (HK52_RS21095 and HK52_RS21100) or HK52_RS21100 or HK52_RS21095

2. 5-Hydroxyisourate amidohydrolase
   5-Hydroxyisourate + H2O ⇌ 5-Hydroxy-2-oxo-4-ureido-2,5-dihydro-1H-imidazole-5-carboxylate + H+  (cytoplasm)
   Genes: HK52_RS24890 or WP_029497511.1 or WP_004152268.1

3. Adenosine Deaminase, EC 3.5.4.4
   Adenosine + H2O + H+ → Inosine + Ammonium  (cytoplasm)
   Genes: WP_020804088.1 or HK52_RS17695

4. Purine-Nucleoside Phosphorylase (Inosine), EC 2.4.2.1, 2.4.2.15
   Inosine + phosphate ⇌ Hypoxanthine + alpha-D-Ribose 1-phosphate  (cytoplasm)
   Genes: HK52_RS00965 or WP_002887789.1

5. Purine-Nucleoside Phosphorylase (Deoxyinosine), EC 2.4.2.1, 2.4.2.4
   Deoxyinosine + phosphate ⇌ 2-Deoxy-D-ribose 1-phosphate + Hypoxanthine  (cytoplasm)
   Genes: HK52_RS00965 or WP_002887789.1

6. Purine-Nucleoside Phosphorylase (Deoxyadenosine), EC 2.4.2.1
   2-deoxyadenosine + phosphate ⇌ 2-Deoxy-D-ribose 1-phosphate + Adenine  (cytoplasm)
   Genes: HK52_RS00965 or WP_002887789.1

7. Purine-Nucleoside Phosphorylase (Deoxyguanosine), EC 2.4.2.1, 2.4.2.4
   Deoxyguanosine + phosphate ⇌ 2-Deoxy-D-ribose 1-phosphate + Guanine  (cytoplasm)
   Genes: HK52_RS00965 or WP_002887789.1

8. Guanine Deaminase, EC 3.5.4.3
   Guanine + H2O + H+ → Ammonium + Xanthine  (cytoplasm)
   Genes: WP_016946784.1 or HK52_RS24710 or HK52_RS17695 or WP_020804088.1

9. Xanthine phosphoribosyltransferase, reversible, EC 2.4.2.22, 2.4.2.8
   Diphosphate + Xanthosine 5-phosphate ⇌ 5-Phospho-alpha-D-ribose 1-diphosphate + Xanthine  (cytoplasm)
   Genes: HK52_RS09880 or HK52_RS11260 or WP_002889733.1

10. Purine-Nucleoside Phosphorylase (Guanosine), EC 2.4.2.1, 2.4.2.15
   Guanosine + phosphate ⇌ Guanine + alpha-D-Ribose 1-phosphate  (cytoplasm)
   Genes: HK52_RS00965 or WP_002887789.1

11. Purine nucleoside:orthophosphate ribosyltransferase
   Nebularine + phosphate ⇌ Purine + alpha-D-Ribose 1-phosphate  (cytoplasm)
   Genes: WP_002887789.1

12. adenosine hydrolase, EC 3.2.2.8
   Adenosine + H2O → Adenine + D-ribose  (cytoplasm)
   Genes: HK52_RS01175 or HK52_RS09540 or HK52_RS16885

13. allantoinase, EC 3.5.2.5
   Allantoin + H2O → allantoate + H+  (cytoplasm)
   Genes: WP_004176098.1

14. Allantoate amidinohydrolase, EC 3.5.3.4
   allantoate + H2O ⇌ (-)-Ureidoglycolate + Urea  (cytoplasm)
   Genes: WP_020804490.1

15. (S)(+)-Allantoin racemase
   Allantoin ⇌ (R)-Allantoin  (cytoplasm)
   Genes: HK52_RS24725

16. 5-Nucleotidase (IMP), EC 3.1.3.5, 3.1.3.99
   H2O + IMP → Inosine + phosphate  (cytoplasm)
   Genes: HK52_RS11760 or HK52_RS10985